Burkholderia.gladioli_11_model (LanCong07/maize): Pyruvate metabolism
Organism: Burkholderia gladioli
10 reactions and 3 genes.
The model file names no subsystems; reactions are grouped by the subsystem or pathway that their identifiers have in BiGG, VMH, KEGG or MetaCyc, so a group may be only a fragment of its pathway.

1. AADb
   Acetate + ATP ⇌ Acetyl-adenylate + Diphosphate  (cytosol)

2. AADa
   Acetyl-adenylate + Coenzyme A ⇌ Acetyl-CoA + AMP  (cytosol)

3. Phosphotransacetylase (PTAr), EC 2.3.1.8
   Acetyl-CoA + Phosphate ⇌ Acetyl phosphate + Coenzyme A  (cytosol)
   Genes: bin3_IDBA_re_assembly_contigs_fa_60

4. Acetate kinase (ACKr), EC 2.7.2.1, 2.7.2.15
   Acetate + ATP ⇌ Acetyl phosphate + ADP  (cytosol)

5. Succinyl-CoA:acetate CoA transferase (SUCOAACTr), EC 2.8.3.18
   Acetate + Succinyl-CoA ⇌ Acetyl-CoA + Succinate  (cytosol)

6. 2-alpha-Hydroxyethylthiamine diphosphate lipoamide (ACLS_d)
   Hydroxy ethyl Thiamin diphosphate + Lipoamide ⇌ S-Acetyldihydrolipoamide + Thiamine diphosphate  (cytosol)
   Genes: bin3_IDBA_re_assembly_contigs_fa_44

7. Acetyl-CoA synthetase (ACS), EC 6.2.1.1
   Acetate + ATP + Coenzyme A → Acetyl-CoA + AMP + Diphosphate  (cytosol)
   Genes: bin3_IDBA_re_assembly_contigs_fa_47

8. Aldose reductase (acetol) (ALR3)
   Acetol cytosol + H+ + Nicotinamide adenine dinucleotide phosphate - reduced → (S)-Propane-1,2-diol + Nicotinamide adenine dinucleotide phosphate  (cytosol)

9. Oxaloacetate decarboxylase sodium pump (OAADCS)
   H+ [cytosol] + 2 Sodium [cytosol] + Oxaloacetate [cytosol] → CO2 [cytosol] + 2 Sodium [periplasm] + Pyruvate [cytosol]

10. Pyruvate formate lyase (PFL), EC 2.3.1.54
   Coenzyme A + Pyruvate → Acetyl-CoA + Formate  (cytosol)

Genes: bin3_IDBA_re_assembly_contigs_fa_44, bin3_IDBA_re_assembly_contigs_fa_47, bin3_IDBA_re_assembly_contigs_fa_60